One subsystem of bin94.mdl (vicru93/Community-scale-metabolic-modelling-in-AD), a genome-scale metabolic model of an organism or community that the file does not name: 15 reactions and 7 genes.
The model file names no subsystems; reactions are grouped by the subsystem or pathway that their identifiers have in BiGG, VMH, KEGG or MetaCyc, so a group may be only a fragment of its pathway.

1. (S)-4-Amino-5-oxopentanoate 4,5-aminomutase, EC 5.4.3.8
   5-Aminolevulinate <-> L-Glutamate1-semialdehyde  (cytosol)
   Genes: bin94.fa_assembly.RAST.CDS.1349_mRNA and bin94.fa_assembly.RAST.CDS.1349 and bin94.fa_assembly.RAST.CDS.1348 and bin94.fa_assembly.RAST.CDS.1348_mRNA

2. protoheme ferro-lyase (protoporphyrin-forming), EC 4.99.1.1
   Protoporphyrin + Fe2+ <-> Heme + 2 H+  (cytosol)
   Genes: bin94.fa_assembly.RAST.CDS.186_mRNA and bin94.fa_assembly.RAST.CDS.186

3. protoheme IX farnesyltransferase, EC 2.5.1.-
   H2O + Heme + Farnesyldiphosphate -> PPi + H+ + hemeO  (cytosol)
   Genes: bin94.fa_assembly.RAST.CDS.1303

4. 5-aminolevulinate hydro-lyase (adding 5-aminolevulinate and cyclizing; porphobilinogen-forming), EC 4.2.1.24
   2 5-Aminolevulinate -> 2 H2O + H+ + Porphobilinogen  (cytosol)

5. porphobilinogen:(4-[2-carboxyethyl]-3-[carboxymethyl]pyrrol-2-yl)methyltransferase (hydrolysing), EC 2.5.1.61, 4.3.1.8
   4 Porphobilinogen + H2O -> Hydroxymethylbilane + 4 NH3  (cytosol)

6. Hydroxymethylbilane hydro-lyase(cyclizing), EC 4.2.1.75
   Hydroxymethylbilane -> UroporphyrinogenIII + H2O  (cytosol)

7. S-Adenosyl-L-methionine:uroporphyrin-III C-methyltransferase, EC 2.1.1.107
   2 S-Adenosyl-L-methionine + UroporphyrinogenIII -> 2 S-Adenosyl-homocysteine + H+ + Precorrin 2  (cytosol)

8. Uroporphyrinogen-III carboxy-lyase, EC 4.1.1.37
   4 H+ + UroporphyrinogenIII -> 4 CO2 + CoproporphyrinogenIII  (cytosol)

9. Coproporphyrinogen:oxygen oxidoreductase(decarboxylating), EC 1.3.3.3
   CoproporphyrinogenIII + O2 + 2 H+ -> 2 H2O + 2 CO2 + ProtoporphyrinogenIX  (cytosol)

10. ATP:cobinamide Cobeta-adenosyltransferase, EC 2.5.1.17
   ATP + H+ + Cobinamide -> Triphosphate + Adenosyl cobinamide  (cytosol)

11. Adenosyl cobinamide kinase, EC 2.7.1.156
   Adenosyl cobinamide + ATP -> Adenosyl cobinamide phosphate + ADP + H+  (cytosol)

12. Adenosyl cobinamide phosphate guanyltransferase, EC 2.7.7.62
   GTP + Adenosyl cobinamide phosphate -> Adenosylcobinamide-GDP + PPi + H+  (cytosol)

13. Adenosylcobalamin 5'-phosphate synthase, EC 2.7.8.26
   alpha-Ribazole + Adenosylcobinamide-GDP -> H+ + GMP + Calomide  (cytosol)

14. Nicotinate-nucleotide:dimethylbenzimidazole phospho-D-ribosyltransferase, EC 2.4.2.21
   Nicotinate ribonucleotide + Dimethylbenzimidazole -> H+ + Niacin + alpha-Ribazole 5'-phosphate  (cytosol)

15. alpha-ribazole 5-phosphate phosphatase, EC 3.1.3.73
   alpha-Ribazole 5'-phosphate + H2O -> alpha-Ribazole + Phosphate  (cytosol)

Genes: bin94.fa_assembly.RAST.CDS.1349_mRNA, bin94.fa_assembly.RAST.CDS.1349, bin94.fa_assembly.RAST.CDS.1348, bin94.fa_assembly.RAST.CDS.1348_mRNA, bin94.fa_assembly.RAST.CDS.186_mRNA, bin94.fa_assembly.RAST.CDS.186, bin94.fa_assembly.RAST.CDS.1303

Subsystem: Porphyrin and chlorophyll metabolism